# Biosynthesis of cofactors - Herbiconiux salviae
KEGG pathway hea01240
Organism: Herbiconiux salviae (Prokaryotes > Bacteria > Actinomycetota > Herbiconiux)
Derived from the reference map by orthology, which does not show that the pathway is active here.
Class: Pathway map

Riboflavin biosynthesis, plants and bacteria, GTP => riboflavin/FMN/FAD (module M00125, complete in this genome)
1) GTP => 2,5-Diamino-6-(5-phospho-D-ribosylamino)pyrimidin-4(3H)-one. GTP + 4 H2O <=> Formate + 2,5-Diamino-6-(5-phospho-D-ribosylamino)pyrimidin-4(3H)-one + 2 Orthophosphate (R00425, EC 3.5.4.25). Catalysed by 3,4-dihydroxy 2-butanone 4-phosphate synthase / GTP cyclohydrolase II: ribA (HL652_13280).
2) 2,5-Diamino-6-(5-phospho-D-ribosylamino)pyrimidin-4(3H)-one => 5-Amino-6-(5'-phosphoribosylamino)uracil. 2,5-Diamino-6-(5-phospho-D-ribosylamino)pyrimidin-4(3H)-one + H2O <=> 5-Amino-6-(5'-phosphoribosylamino)uracil + Ammonia (R03459, EC 3.5.4.26). Catalysed by diaminohydroxyphosphoribosylaminopyrimidine deaminase / 5-amino-6-(5-phosphoribosylamino)uracil reductase: ribD (HL652_13270).
3) 5-Amino-6-(5'-phosphoribosylamino)uracil => 5-Amino-6-(5'-phospho-D-ribitylamino)uracil. 5-Amino-6-(5'-phospho-D-ribitylamino)uracil + NADP+ <=> 5-Amino-6-(5'-phosphoribosylamino)uracil + NADPH + H+ (R03458, EC 1.1.1.193). Catalysed by diaminohydroxyphosphoribosylaminopyrimidine deaminase / 5-amino-6-(5-phosphoribosylamino)uracil reductase: ribD.
4) 5-Amino-6-(5'-phospho-D-ribitylamino)uracil => 5-Amino-6-(1-D-ribitylamino)uracil. 5-Amino-6-(5'-phospho-D-ribitylamino)uracil + H2O <=> 5-Amino-6-(1-D-ribitylamino)uracil + Orthophosphate (R07280, EC 3.1.3.104). Catalysed by 5-amino-6-(5-phospho-D-ribitylamino)uracil phosphatase: HL652_20535.
5) New starting compound: D-Ribulose 5-phosphate => L-3,4-Dihydroxybutan-2-one 4-phosphate. D-Ribulose 5-phosphate <=> L-3,4-Dihydroxybutan-2-one 4-phosphate + Formate (R07281, EC 4.1.99.12). Catalysed by 3,4-dihydroxy 2-butanone 4-phosphate synthase / GTP cyclohydrolase II: ribA.
6) 5-Amino-6-(1-D-ribitylamino)uracil + L-3,4-Dihydroxybutan-2-one 4-phosphate => 6,7-Dimethyl-8-(D-ribityl)lumazine. 5-Amino-6-(1-D-ribitylamino)uracil + L-3,4-Dihydroxybutan-2-one 4-phosphate <=> 6,7-Dimethyl-8-(D-ribityl)lumazine + 2 H2O + Orthophosphate (R04457, EC 2.5.1.78). Catalysed by 6,7-dimethyl-8-ribityllumazine synthase: HL652_13285.
7) 6,7-Dimethyl-8-(D-ribityl)lumazine => Riboflavin. 2 6,7-Dimethyl-8-(D-ribityl)lumazine <=> Riboflavin + 5-Amino-6-(1-D-ribitylamino)uracil (R00066, EC 2.5.1.9). Catalysed by riboflavin synthase: HL652_13275.
8) Riboflavin => FMN. ATP + Riboflavin <=> ADP + FMN (R00549, EC 2.7.1.26). Catalysed by riboflavin kinase / FMN adenylyltransferase: HL652_08985.
9) FMN => FAD. ATP + FMN <=> Diphosphate + FAD (R00161, EC 2.7.7.2). Catalysed by riboflavin kinase / FMN adenylyltransferase: HL652_08985.

Pyrimidine ribonucleotide biosynthesis, UMP => UDP/UTP,CDP/CTP (module M00052, complete in this genome)
1) UMP <=> UDP. ATP + UMP <=> ADP + UDP (R00158, EC 2.7.4.22). Catalysed by uridylate kinase: HL652_03945.
2) UDP <=> UTP. ATP + UDP <=> ADP + UTP (R00156, EC 2.7.4.6). Catalysed by nucleoside-diphosphate kinase: ndk (HL652_06370).
3) UTP => CTP. ATP + UTP + Ammonia <=> ADP + Orthophosphate + CTP (R00571, EC 6.3.4.2). Catalysed by CTP synthase: HL652_05130. Alternatively: ATP + UTP + L-Glutamine + H2O <=> ADP + Orthophosphate + CTP + L-Glutamate (R00573, EC 6.3.4.2). Catalysed by CTP synthase: HL652_05130.
4) CTP <=> CDP. ATP + CDP <=> ADP + CTP (R00570, EC 2.7.4.6). Catalysed by nucleoside-diphosphate kinase: ndk.

NAD biosynthesis, aspartate => quinolinate => NAD (module M00115, complete in this genome)
1) L-Aspartate => Iminoaspartate. L-Aspartate + Oxygen <=> Iminoaspartate + Hydrogen peroxide (R00481, EC 1.4.3.16). Catalysed by L-aspartate oxidase: nadB (HL652_17705).
2) Iminoaspartate => Quinolinate. Quinolinate + 2 H2O + Orthophosphate <=> Iminoaspartate + Glycerone phosphate (R04292, EC 2.5.1.72). Catalysed by quinolinate synthase: nadA (HL652_17710).
3) Quinolinate => Nicotinate D-ribonucleotide. Nicotinate D-ribonucleotide + Diphosphate + CO2 <=> Quinolinate + 5-Phospho-alpha-D-ribose 1-diphosphate (R03348, EC 2.4.2.19). Catalysed by nicotinate-nucleotide pyrophosphorylase (carboxylating): HL652_17700.
4) Nicotinate D-ribonucleotide => Deamino-NAD+. ATP + Nicotinate D-ribonucleotide <=> Diphosphate + Deamino-NAD+ (R03005, EC 2.7.7.18). Catalysed by nicotinate-nucleotide adenylyltransferase: HL652_06420.
5) Deamino-NAD+ => NAD+. ATP + Deamino-NAD+ + Ammonia <=> AMP + Diphosphate + NAD+ (R00189, EC 6.3.1.5). Catalysed by NAD+ synthase: nadE (HL652_05960).

Coenzyme A biosynthesis, pantothenate => CoA (module M00120, complete in this genome)
1) Pantothenate => D-4'-Phosphopantothenate. ATP + Pantothenate <=> ADP + D-4'-Phosphopantothenate (R03018, EC 2.7.1.33). Catalysed by type I pantothenate kinase: HL652_01370.
2) D-4'-Phosphopantothenate => (R)-4'-Phosphopantothenoyl-L-cysteine. CTP + D-4'-Phosphopantothenate + L-Cysteine <=> CMP + Diphosphate + (R)-4'-Phosphopantothenoyl-L-cysteine (R04231, EC 6.3.2.5). Catalysed by phosphopantothenoylcysteine decarboxylase / phosphopantothenate---cysteine ligase: coaBC (HL652_08120).
3) (R)-4'-Phosphopantothenoyl-L-cysteine => Pantetheine 4'-phosphate. (R)-4'-Phosphopantothenoyl-L-cysteine <=> Pantetheine 4'-phosphate + CO2 (R03269, EC 4.1.1.36). Catalysed by phosphopantothenoylcysteine decarboxylase / phosphopantothenate---cysteine ligase: coaBC.
4) Pantetheine 4'-phosphate => Dephospho-CoA. ATP + Pantetheine 4'-phosphate <=> Diphosphate + Dephospho-CoA (R03035, EC 2.7.7.3). Catalysed by pantetheine-phosphate adenylyltransferase: coaD (HL652_10880).
5) Dephospho-CoA => CoA. ATP + Dephospho-CoA <=> ADP + CoA (R00130, EC 2.7.1.24). Catalysed by dephospho-CoA kinase: HL652_07955.

Adenine ribonucleotide biosynthesis, IMP => ADP,ATP (module M00049, complete in this genome)
1) IMP => N6-(1,2-Dicarboxyethyl)-AMP. GTP + IMP + L-Aspartate <=> GDP + Orthophosphate + N6-(1,2-Dicarboxyethyl)-AMP (R01135, EC 6.3.4.4). Catalysed by adenylosuccinate synthase: HL652_16245.
2) N6-(1,2-Dicarboxyethyl)-AMP => AMP. N6-(1,2-Dicarboxyethyl)-AMP <=> Fumarate + AMP (R01083, EC 4.3.2.2). Catalysed by adenylosuccinate lyase: purB (HL652_18715).
3) AMP => ADP. ATP + AMP <=> 2 ADP (R00127, EC 2.7.4.3). Catalysed by adenylate kinase: HL652_01270.
4) ADP => ATP. ATP + NDP <=> ADP + Nucleoside triphosphate (R00331, EC 2.7.4.6). Catalysed by nucleoside-diphosphate kinase: ndk.

Lipoic acid biosynthesis, plants and bacteria, octanoyl-ACP => dihydrolipoyl-E2/H (module M00881, complete in this genome)
1) Octanoyl-[acp] => [Lipoyl-carrier protein E2]-N6-octanoyl-L-lysine. Octanoyl-[acp] + Lipoyl-carrier protein E2 <=> [Lipoyl-carrier protein E2]-N6-octanoyl-L-lysine + Acyl-carrier protein (R12427, EC 2.3.1.181). Catalysed by lipoyl(octanoyl) transferase: lipB (HL652_15715).
2) [Lipoyl-carrier protein E2]-N6-octanoyl-L-lysine => Enzyme N6-(dihydrolipoyl)lysine. [Lipoyl-carrier protein E2]-N6-octanoyl-L-lysine + [Fe-S] cluster scaffold protein carrying a [4Fe-4S]2+ cluster + 2 S-Adenosyl-L-methionine + 2 Reduced [2Fe-2S] ferredoxin + 8 H+ <=> Enzyme N6-(dihydrolipoyl)lysine + [Fe-S] cluster scaffold protein + 2 Hydrogen sulfide + 4 Fe2+ + 2 L-Methionine + 2 5'-Deoxyadenosine + 2 Oxidized [2Fe-2S] ferredoxin (R12423, EC 2.8.1.8). Catalysed by lipoyl synthase: lipA (HL652_15710).
3) From the substrate of step 1: Octanoyl-[acp] => [Glycine cleavage system H]-N6-octanoyl-L-lysine. Octanoyl-[acp] + Glycine cleavage system H <=> [Glycine cleavage system H]-N6-octanoyl-L-lysine + Acyl-carrier protein (R12428, EC 2.3.1.181). Catalysed by lipoyl(octanoyl) transferase: lipB.
4) [Glycine cleavage system H]-N6-octanoyl-L-lysine => Dihydrolipoylprotein. [Glycine cleavage system H]-N6-octanoyl-L-lysine + [Fe-S] cluster scaffold protein carrying a [4Fe-4S]2+ cluster + 2 S-Adenosyl-L-methionine + 2 Reduced [2Fe-2S] ferredoxin + 8 H+ <=> Dihydrolipoylprotein + [Fe-S] cluster scaffold protein + 2 Hydrogen sulfide + 4 Fe2+ + 2 L-Methionine + 2 5'-Deoxyadenosine + 2 Oxidized [2Fe-2S] ferredoxin (R12424, EC 2.8.1.8). Catalysed by lipoyl synthase: lipA.

Heme biosynthesis, plants and bacteria, glutamate => heme (module M00121, partly present)
1) L-Glutamate => L-Glutamyl-tRNA(Glu). tRNA(Glu) + L-Glutamate + ATP <=> L-Glutamyl-tRNA(Glu) + Diphosphate + AMP (R05578, EC 6.1.1.17). Catalysed by glutamyl-tRNA synthetase: HL652_11470.
2) L-Glutamyl-tRNA(Glu) => (S)-4-Amino-5-oxopentanoate. L-Glutamyl-tRNA(Glu) + NADPH + H+ <=> (S)-4-Amino-5-oxopentanoate + tRNA(Glu) + NADP+ (R04109, EC 1.2.1.70). Catalysed by glutamyl-tRNA reductase: HL652_19075.
3) (S)-4-Amino-5-oxopentanoate => 5-Aminolevulinate. 5-Aminolevulinate <=> (S)-4-Amino-5-oxopentanoate (R02272, EC 5.4.3.8). Catalysed by glutamate-1-semialdehyde 2,1-aminomutase: HL652_16415, HL652_19135.
4) 5-Aminolevulinate => Porphobilinogen. 2 5-Aminolevulinate <=> Porphobilinogen + 2 H2O (R00036, EC 4.2.1.24). Catalysed by porphobilinogen synthase: hemB (HL652_19130).
5) Porphobilinogen => Hydroxymethylbilane. 4 Porphobilinogen + H2O <=> Hydroxymethylbilane + 4 Ammonia (R00084, EC 2.5.1.61). Catalysed by hydroxymethylbilane synthase: hemC (HL652_19115).
6) Hydroxymethylbilane => Uroporphyrinogen III. Hydroxymethylbilane <=> Uroporphyrinogen III + H2O (R03165, EC 4.2.1.75). Catalysed by uroporphyrinogen-III synthase: HL652_19120.
7) Uroporphyrinogen III => Coproporphyrinogen III. Uroporphyrinogen III <=> Coproporphyrinogen III + 4 CO2 (R03197, EC 4.1.1.37). Catalysed by uroporphyrinogen decarboxylase: hemE (HL652_19080).
8) Coproporphyrinogen III => Protoporphyrinogen IX. Reaction R03220 or R06895. No gene is listed for this step.
9) Protoporphyrinogen IX => Protoporphyrin. Protoporphyrinogen IX + 3 Oxygen <=> Protoporphyrin + 3 Hydrogen peroxide (R03222, EC 1.3.3.4). Catalysed by protoporphyrinogen/coproporphyrinogen III oxidase: HL652_19085.
10) Protoporphyrin => Heme. Protoporphyrin + Fe2+ <=> Heme + 2 H+ (R00310, EC 4.98.1.1). Catalysed by protoporphyrin/coproporphyrin ferrochelatase: HL652_19110.

Heme biosynthesis, bacteria, glutamyl-tRNA => coproporphyrin III => heme (module M00926, partly present)
1) L-Glutamyl-tRNA(Glu) => (S)-4-Amino-5-oxopentanoate. Reaction R04109 (HL652_19075), as in step 2 of module M00121.
2) (S)-4-Amino-5-oxopentanoate => 5-Aminolevulinate. Reaction R02272 (HL652_16415, HL652_19135), as in step 3 of module M00121.
3) 5-Aminolevulinate => Porphobilinogen. Reaction R00036 (hemB), as in step 4 of module M00121.
4) Porphobilinogen => Hydroxymethylbilane. Reaction R00084 (hemC), as in step 5 of module M00121.
5) Hydroxymethylbilane => Uroporphyrinogen III. Reaction R03165 (HL652_19120), as in step 6 of module M00121.
6) Uroporphyrinogen III => Coproporphyrinogen III. Reaction R03197 (hemE), as in step 7 of module M00121.
7) Coproporphyrinogen III => Coproporphyrin III. Coproporphyrinogen III + 3 Oxygen <=> Coproporphyrin III + 3 Hydrogen peroxide (R04178, EC 1.3.3.15). Catalysed by protoporphyrinogen/coproporphyrinogen III oxidase: HL652_19085.
8) Coproporphyrin III => Fe-coproporphyrin III. Fe-coproporphyrin III + 2 H+ <=> Coproporphyrin III + Fe2+ (R11329, EC 4.99.1.9). Catalysed by protoporphyrin/coproporphyrin ferrochelatase: HL652_19110.
9) Fe-coproporphyrin III => Heme. Reaction R11522. No gene is listed for this step.

Menaquinone biosynthesis, chorismate (+ polyprenyl-PP) => menaquinol (module M00116, partly present)
1) Chorismate <=> Isochorismate (R01717, EC 5.4.4.2). Catalysed by menaquinone-specific isochorismate synthase: HL652_15000.
2) Isochorismate => 2-Succinyl-5-enolpyruvyl-6-hydroxy-3-cyclohexene-1-carboxylate. Isochorismate + 2-Oxoglutarate <=> 2-Succinyl-5-enolpyruvyl-6-hydroxy-3-cyclohexene-1-carboxylate + CO2 (R08165, EC 2.2.1.9). Catalysed by 2-succinyl-5-enolpyruvyl-6-hydroxy-3-cyclohexene-1-carboxylate synthase: HL652_00255.
3) 2-Succinyl-5-enolpyruvyl-6-hydroxy-3-cyclohexene-1-carboxylate => (1R,6R)-6-Hydroxy-2-succinylcyclohexa-2,4-diene-1-carboxylate. Reaction R08166. No gene is listed for this step.
4) (1R,6R)-6-Hydroxy-2-succinylcyclohexa-2,4-diene-1-carboxylate => 2-Succinylbenzoate. 2-Succinylbenzoate + H2O <=> (1R,6R)-6-Hydroxy-2-succinylcyclohexa-2,4-diene-1-carboxylate (R04031, EC 4.2.1.113). Catalysed by o-succinylbenzoate synthase: HL652_00220, menC (HL652_14155).
5) 2-Succinylbenzoate => 2-Succinylbenzoyl-CoA. ATP + 2-Succinylbenzoate + CoA <=> AMP + Diphosphate + 2-Succinylbenzoyl-CoA (R04030, EC 6.2.1.26). Catalysed by o-succinylbenzoate---CoA ligase: HL652_00230.
6) 2-Succinylbenzoyl-CoA => 1,4-Dihydroxy-2-naphthoyl-CoA. 2-Succinylbenzoyl-CoA <=> 1,4-Dihydroxy-2-naphthoyl-CoA + H2O (R07263, EC 4.1.3.36). Catalysed by naphthoate synthase: HL652_00225.
7) 1,4-Dihydroxy-2-naphthoyl-CoA => 1,4-Dihydroxy-2-naphthoate. Reaction R07262. No gene is listed for this step.
8) 1,4-Dihydroxy-2-naphthoate + all-trans-Polyprenyl diphosphate => Demethylmenaquinol. all-trans-Polyprenyl diphosphate + 1,4-Dihydroxy-2-naphthoate <=> Demethylmenaquinol + Diphosphate + CO2 (R10757, EC 2.5.1.74). Catalysed by 1,4-dihydroxy-2-naphthoate polyprenyltransferase: HL652_00235.
9) Demethylmenaquinol => Menaquinol. Demethylmenaquinol + S-Adenosyl-L-methionine <=> Menaquinol + S-Adenosyl-L-homocysteine (R09736, EC 2.1.1.163). Catalysed by demethylmenaquinone methyltransferase / 2-methoxy-6-polyprenyl-1,4-benzoquinol methylase: HL652_14995.

De novo pyrimidine biosynthesis, glutamine (+ PRPP) => UMP (module M00051, partly present)
1) L-Glutamine => Carbamoyl phosphate. 2 ATP + L-Glutamine + HCO3- + H2O <=> 2 ADP + Orthophosphate + L-Glutamate + Carbamoyl phosphate (R00575, EC 6.3.5.5). Catalysed by carbamoyl-phosphate synthase large subunit: carB (HL652_08140); carbamoyl-phosphate synthase small subunit: carA (HL652_08145).
2) Carbamoyl phosphate => N-Carbamoyl-L-aspartate. Carbamoyl phosphate + L-Aspartate <=> Orthophosphate + N-Carbamoyl-L-aspartate (R01397, EC 2.1.3.2). Catalysed by aspartate carbamoyltransferase catalytic subunit: HL652_08160.
3) N-Carbamoyl-L-aspartate => (S)-Dihydroorotate. (S)-Dihydroorotate + H2O <=> N-Carbamoyl-L-aspartate (R01993, EC 3.5.2.3). Catalysed by dihydroorotase: HL652_08155.
4) (S)-Dihydroorotate => Orotate. (S)-Dihydroorotate + Quinone <=> Orotate + Hydroquinone (R01868, EC 1.3.5.2). Catalysed by dihydroorotate dehydrogenase: HL652_07015.
5) Orotate + 5-Phospho-alpha-D-ribose 1-diphosphate => Orotidine 5'-phosphate. Orotidine 5'-phosphate + Diphosphate <=> Orotate + 5-Phospho-alpha-D-ribose 1-diphosphate (R01870, EC 2.4.2.10). Catalysed by orotate phosphoribosyltransferase: HL652_18150.
6) Orotidine 5'-phosphate => UMP. Orotidine 5'-phosphate <=> UMP + CO2 (R00965, EC 4.1.1.23). Catalysed by orotidine-5'-phosphate decarboxylase: pyrF (HL652_08135).

NAD biosynthesis, tryptophan => quinolinate => NAD (module M00912, partly present)
1) L-Tryptophan => L-Formylkynurenine. L-Tryptophan + Oxygen <=> L-Formylkynurenine (R00678, EC 1.13.11.11). Catalysed by tryptophan 2,3-dioxygenase: HL652_00200.
2) L-Formylkynurenine => L-Kynurenine. L-Formylkynurenine + H2O <=> Formate + L-Kynurenine (R01959, EC 3.5.1.9). Catalysed by arylformamidase: HL652_17410.
3) L-Kynurenine => 3-Hydroxy-L-kynurenine. Reaction R01960. No gene is listed for this step.
4) 3-Hydroxy-L-kynurenine => 3-Hydroxyanthranilate. 3-Hydroxy-L-kynurenine + H2O <=> 3-Hydroxyanthranilate + L-Alanine (R02668, EC 3.7.1.3). Catalysed by kynureninase: kynU (HL652_00205).
5) 3-Hydroxyanthranilate => 2-Amino-3-carboxymuconate semialdehyde. Reaction R02665. No gene is listed for this step.
6) 2-Amino-3-carboxymuconate semialdehyde => Quinolinate. Quinolinate + H2O <=> 2-Amino-3-carboxymuconate semialdehyde (R04293). Non-enzymatic.
7) Quinolinate => Nicotinate D-ribonucleotide. Reaction R03348 (HL652_17700), as in step 3 of module M00115.
8) Nicotinate D-ribonucleotide => Deamino-NAD+. Reaction R03005 (HL652_06420), as in step 4 of module M00115.
9) Deamino-NAD+ => NAD+. Reaction R00189 (nadE), as in step 5 of module M00115.

Pantothenate biosynthesis, valine/L-aspartate => pantothenate (module M00119, partly present)
1) L-Valine <=> 3-Methyl-2-oxobutanoic acid. L-Valine + 2-Oxoglutarate <=> 3-Methyl-2-oxobutanoic acid + L-Glutamate (R01214, EC 2.6.1.42). Catalysed by branched-chain amino acid aminotransferase: HL652_12090.
2) 3-Methyl-2-oxobutanoic acid => 2-Dehydropantoate. 5,10-Methylenetetrahydrofolate + 3-Methyl-2-oxobutanoic acid + H2O <=> Tetrahydrofolate + 2-Dehydropantoate (R01226, EC 2.1.2.11). Catalysed by 3-methyl-2-oxobutanoate hydroxymethyltransferase: panB (HL652_08555).
3) 2-Dehydropantoate => (R)-Pantoate. (R)-Pantoate + NADP+ <=> 2-Dehydropantoate + NADPH + H+ (R02472, EC 1.1.1.169). Catalysed by 2-dehydropantoate 2-reductase: HL652_04810, HL652_11170, HL652_15820, HL652_15825, HL652_19610.
4) New starting compound: L-Aspartate => beta-Alanine. Reaction R00489. No gene is listed for this step.
5) (R)-Pantoate + beta-Alanine => Pantothenate. ATP + (R)-Pantoate + beta-Alanine <=> AMP + Diphosphate + Pantothenate (R02473, EC 6.3.2.1). Catalysed by pantoate--beta-alanine ligase: HL652_00715.

F420 biosynthesis, archaea (module M00378, partly present)
1) 5-Amino-6-(1-D-ribitylamino)uracil => 5-Amino-5-(4-hydroxybenzyl)-6-(D-ribitylimino)-5,6-dihydrouracil. Reaction R12161. No gene is listed for this step.
2) 5-Amino-5-(4-hydroxybenzyl)-6-(D-ribitylimino)-5,6-dihydrouracil => 7,8-Didemethyl-8-hydroxy-5-deazariboflavin. Reaction R12162. No gene is listed for this step.
3) New starting compound: (2S)-2-Phospholactate => (2S)-Lactyl-2-diphospho-5'-guanosine. (2S)-2-Phospholactate + GTP <=> (2S)-Lactyl-2-diphospho-5'-guanosine + Diphosphate (R09397, EC 2.7.7.68). Catalysed by 2-phospho-L-lactate/phosphoenolpyruvate guanylyltransferase: cofC (HL652_10845).
4) (2S)-Lactyl-2-diphospho-5'-guanosine + 7,8-Didemethyl-8-hydroxy-5-deazariboflavin => Coenzyme F420-0. 7,8-Didemethyl-8-hydroxy-5-deazariboflavin + (2S)-Lactyl-2-diphospho-5'-guanosine <=> Coenzyme F420-0 + GMP (R09398, EC 2.7.8.28). Catalysed by LPPG:FO 2-phospho-L-lactate transferase: HL652_10800.
5) Coenzyme F420-0 => Coenzyme F420-1. Coenzyme F420-0 + GTP + L-Glutamate <=> Coenzyme F420-1 + GDP + Orthophosphate (R09399, EC 6.3.2.31). Catalysed by coenzyme F420-0:L-glutamate ligase / coenzyme F420-1:gamma-L-glutamate ligase: HL652_10870.
6) Coenzyme F420-1 => Coenzyme F420. Coenzyme F420-1 + GTP + L-Glutamate <=> Coenzyme F420 + GDP + Orthophosphate (R09400, EC 6.3.2.34). Catalysed by coenzyme F420-0:L-glutamate ligase / coenzyme F420-1:gamma-L-glutamate ligase: HL652_10870.

C1-unit interconversion, prokaryotes (module M00140, partly present)
1) Tetrahydrofolate => 5,10-Methylenetetrahydrofolate. 5,10-Methylenetetrahydrofolate + Glycine + H2O <=> Tetrahydrofolate + L-Serine (R00945, EC 2.1.2.1). Catalysed by glycine hydroxymethyltransferase: HL652_01685.
2) 5,10-Methylenetetrahydrofolate <=> 5,10-Methenyltetrahydrofolate. 5,10-Methylenetetrahydrofolate + NADP+ <=> 5,10-Methenyltetrahydrofolate + NADPH (R01220, EC 1.5.1.5). Catalysed by methylenetetrahydrofolate dehydrogenase (NADP+) / methenyltetrahydrofolate cyclohydrolase: HL652_01690.
3) 5,10-Methenyltetrahydrofolate <=> 10-Formyltetrahydrofolate. 5,10-Methenyltetrahydrofolate + H2O <=> 10-Formyltetrahydrofolate + H+ (R01655, EC 3.5.4.9). Catalysed by methylenetetrahydrofolate dehydrogenase (NADP+) / methenyltetrahydrofolate cyclohydrolase: HL652_01690.
4) 10-Formyltetrahydrofolate => Tetrahydrofolate. Reaction R00943. No gene is listed for this step.

Further reactions
  Malonyl-[acp] methyl ester => 3-Ketoglutaryl-[acp] methyl ester. Malonyl-[acp] methyl ester + Malonyl-[acyl-carrier protein] <=> 3-Ketoglutaryl-[acp] methyl ester + CO2 + Acyl-carrier protein (R10115, EC 2.3.1.179). Catalysed by 3-oxoacyl-[acyl-carrier-protein] synthase II: HL652_08640.
  3-Ketoglutaryl-[acp] methyl ester => 3-Hydroxyglutaryl-[acp] methyl ester. 3-Ketoglutaryl-[acp] methyl ester + NADPH + H+ <=> 3-Hydroxyglutaryl-[acp] methyl ester + NADP+ (R10116, EC 1.1.1.100). Catalysed by 3-oxoacyl-[acyl-carrier protein] reductase: HL652_00920, HL652_03045, HL652_16380, HL652_17040, HL652_17150, fabG (HL652_21210), HL652_21335.
  Glutaryl-[acp] methyl ester => 3-Ketopimeloyl-[acp] methyl ester. Glutaryl-[acp] methyl ester + Malonyl-[acyl-carrier protein] <=> 3-Ketopimeloyl-[acp] methyl ester + CO2 + Acyl-carrier protein (R10119, EC 2.3.1.179). Catalysed by 3-oxoacyl-[acyl-carrier-protein] synthase II: HL652_08640.
  3-Ketopimeloyl-[acp] methyl ester => 3-Hydroxypimeloyl-[acp] methyl ester. 3-Ketopimeloyl-[acp] methyl ester + NADPH + H+ <=> 3-Hydroxypimeloyl-[acp] methyl ester + NADP+ (R10120, EC 1.1.1.100). Catalysed by 3-oxoacyl-[acyl-carrier protein] reductase: HL652_00920, HL652_03045, HL652_16380, HL652_17040, HL652_17150, fabG, HL652_21335.
  Thiamin monophosphate => Thiamin diphosphate. ATP + Thiamin monophosphate <=> ADP + Thiamin diphosphate (R00617, EC 2.7.4.16). Catalysed by thiamine-monophosphate kinase: HL652_10900.
  2-Methoxy-6-all-trans-polyprenyl-1,4-benzoquinol => 5-Methoxy-2-methyl-3-(all-trans-polyprenyl)benzene-1,4-diol. S-Adenosyl-L-methionine + 2-Methoxy-6-all-trans-polyprenyl-1,4-benzoquinol <=> S-Adenosyl-L-homocysteine + 5-Methoxy-2-methyl-3-(all-trans-polyprenyl)benzene-1,4-diol (R09737, EC 2.1.1.201). Catalysed by demethylmenaquinone methyltransferase / 2-methoxy-6-polyprenyl-1,4-benzoquinol methylase: HL652_14995.
  D-Fructose 6-phosphate => D-Mannose 6-phosphate. D-Mannose 6-phosphate <=> D-Fructose 6-phosphate (R00772, EC 5.3.1.8). Catalysed by mannose-6-phosphate isomerase: HL652_05380, manA (HL652_12745), manA (HL652_14595).
  7,8-Dihydroneopterin => 6-(Hydroxymethyl)-7,8-dihydropterin. 7,8-Dihydroneopterin <=> Glycolaldehyde + 6-(Hydroxymethyl)-7,8-dihydropterin (R03504, EC 4.1.2.25). Catalysed by dihydroneopterin aldolase / 2-amino-4-hydroxy-6-hydroxymethyldihydropteridine diphosphokinase: folB (HL652_00690).
  6-(Hydroxymethyl)-7,8-dihydropterin => Dihydropteroate. 6-(Hydroxymethyl)-7,8-dihydropterin + 4-Aminobenzoate <=> Dihydropteroate + H2O (R03066, EC 2.5.1.15). Catalysed by dihydropteroate synthase: folP (HL652_00685), folP (HL652_06090).
  6-Hydroxymethyl-7,8-dihydropterin diphosphate => Dihydropteroate. 6-Hydroxymethyl-7,8-dihydropterin diphosphate + 4-Aminobenzoate <=> Diphosphate + Dihydropteroate (R03067, EC 2.5.1.15). Catalysed by dihydropteroate synthase: folP.
  Dihydropteroate => Dihydrofolate. ATP + Dihydropteroate + L-Glutamate <=> ADP + Orthophosphate + Dihydrofolate (R02237, EC 6.3.2.12, 6.3.2.17). Catalysed by dihydrofolate synthase / folylpolyglutamate synthase: HL652_06360.
  Dihydrofolate <=> Tetrahydrofolate. Tetrahydrofolate + NAD+ <=> Dihydrofolate + NADH + H+ (R00936, EC 1.5.1.3). Catalysed by dihydrofolate reductase: HL652_00980.
  Dihydrofolate <=> Tetrahydrofolate. Tetrahydrofolate + NADP+ <=> Dihydrofolate + NADPH + H+ (R00939, EC 1.5.1.3). Catalysed by dihydrofolate reductase: HL652_00980.
  D-Glucose 1-phosphate => UDP-glucose. UTP + D-Glucose 1-phosphate <=> Diphosphate + UDP-glucose (R00289, EC 2.7.7.9). Catalysed by UTP--glucose-1-phosphate uridylyltransferase: galU (HL652_02535).
  UDP-glucose => UDP-glucuronate. UDP-glucose + H2O + 2 NAD+ <=> UDP-glucuronate + 2 NADH + 2 H+ (R00286, EC 1.1.1.22). Catalysed by UDPglucose 6-dehydrogenase: HL652_13670.
  L-Gulonate => L-Gulono-1,4-lactone. L-Gulono-1,4-lactone + H2O <=> L-Gulonate (R02933, EC 3.1.1.17). Catalysed by gluconolactonase: HL652_17015.
  2-Oxo-3-hydroxy-4-phosphobutanoate <=> O-Phospho-4-hydroxy-L-threonine. O-Phospho-4-hydroxy-L-threonine + 2-Oxoglutarate <=> 2-Oxo-3-hydroxy-4-phosphobutanoate + L-Glutamate (R05085, EC 2.6.1.52). Catalysed by phosphoserine aminotransferase: HL652_02005.
  Pyridoxine phosphate => Pyridoxal phosphate. Pyridoxine phosphate + Oxygen <=> Hydrogen peroxide + Pyridoxal phosphate (R00278, EC 1.4.3.5). Catalysed by pyridoxamine 5'-phosphate oxidase: HL652_10635.
  GTP => (8S)-3',8-Cyclo-7,8-dihydroguanosine 5'-triphosphate. GTP + S-Adenosyl-L-methionine + Reduced acceptor <=> (8S)-3',8-Cyclo-7,8-dihydroguanosine 5'-triphosphate + 5'-Deoxyadenosine + L-Methionine + Acceptor (R09394, EC 4.1.99.22). Catalysed by GTP 3',8-cyclase: moaA (HL652_10540).
  (8S)-3',8-Cyclo-7,8-dihydroguanosine 5'-triphosphate => Precursor Z. (8S)-3',8-Cyclo-7,8-dihydroguanosine 5'-triphosphate + H2O <=> Precursor Z + Diphosphate (R11372, EC 4.6.1.17). Catalysed by cyclic pyranopterin monophosphate synthase: moaC (HL652_10550).
  Adenylated molybdopterin => Molybdoenzyme molybdenum cofactor. Adenylated molybdopterin + Molybdate <=> Molybdoenzyme molybdenum cofactor + AMP + H2O (R09735, EC 2.10.1.1). Catalysed by molybdopterin molybdotransferase: HL652_10545, HL652_16500.
  3-Aminopropanal => beta-Alanine. 3-Aminopropanal + NAD+ + H2O <=> beta-Alanine + NADH + H+ (R00904, EC 1.2.1.3). Catalysed by aldehyde dehydrogenase (NAD+): HL652_08895, HL652_08970, HL652_16025.
  Chorismate => 4-Amino-4-deoxychorismate. Chorismate + L-Glutamine <=> 4-Amino-4-deoxychorismate + L-Glutamate (R01716, EC 2.6.1.85). Catalysed by para-aminobenzoate synthetase component II: HL652_18940; para-aminobenzoate synthetase component I: HL652_04770.
  4-Amino-4-deoxychorismate => 4-Aminobenzoate. 4-Amino-4-deoxychorismate <=> 4-Aminobenzoate + Pyruvate (R05553, EC 4.1.3.38). Catalysed by 4-amino-4-deoxychorismate lyase: HL652_00440, HL652_09685.
  Phylloquinone => Phylloquinol. Phylloquinone + NADH + H+ <=> Phylloquinol + NAD+ (R03816, EC 1.6.5.2). Catalysed by NAD(P)H dehydrogenase (quinone): HL652_02760, HL652_09695, HL652_11305, HL652_18160.
  Heme => Heme O. Heme + H2O + trans,trans-Farnesyl diphosphate <=> Heme O + Diphosphate (R07411, EC 2.5.1.141). Catalysed by heme o synthase: HL652_07840.
  Heme O => Heme A. Heme O + H2O + 2 Acceptor <=> Heme A + 2 Reduced acceptor (R07412, EC 1.17.99.9). Catalysed by heme a synthase: HL652_07835.
  GTP => 7,8-Dihydroneopterin 3'-triphosphate. GTP + H2O <=> 7,8-Dihydroneopterin 3'-triphosphate + Formate (R00424, EC 3.5.4.16). Catalysed by GTP cyclohydrolase IA: HL652_00680.
  Menaquinone => Menaquinol. Menaquinone + H+ + NADH <=> Menaquinol + NAD+ (R02964, EC 1.6.5.2). Catalysed by NAD(P)H dehydrogenase (quinone): HL652_02760, HL652_09695, HL652_11305, HL652_18160.
  NAD+ => NADP+. ATP + NAD+ <=> ADP + NADP+ (R00104, EC 2.7.1.23). Catalysed by NAD+ kinase: HL652_05115.
  Dihydrofolate <=> Folate. Dihydrofolate + NAD+ <=> Folate + NADH + H+ (R02235, EC 1.5.1.3). Catalysed by dihydrofolate reductase: HL652_00980.
  Folate => Tetrahydrofolate. Tetrahydrofolate + 2 NAD+ <=> Folate + 2 NADH + 2 H+ (R00937, EC 1.5.1.3). Catalysed by dihydrofolate reductase: HL652_00980.
  Tetrahydrofolate <=> THF-L-glutamate. ATP + Tetrahydrofolate + L-Glutamate <=> ADP + Orthophosphate + THF-L-glutamate (R00942, EC 6.3.2.17). Catalysed by dihydrofolate synthase / folylpolyglutamate synthase: HL652_06360.
  Folate => Tetrahydrofolate. Tetrahydrofolate + 2 NADP+ <=> Folate + 2 NADPH + 2 H+ (R00940, EC 1.5.1.3). Catalysed by dihydrofolate reductase: HL652_00980.
  Dihydrofolate <=> Folate. Dihydrofolate + NADP+ <=> Folate + NADPH + H+ (R02236, EC 1.5.1.3). Catalysed by dihydrofolate reductase: HL652_00980.
  UDP-glucuronate <=> UDP-D-galacturonate (R01385, EC 5.1.3.6). Catalysed by UDP-glucuronate 4-epimerase: HL652_13675.
  Enzyme N6-(dihydrolipoyl)lysine <=> Enzyme N6-(lipoyl)lysine. Enzyme N6-(dihydrolipoyl)lysine + NAD+ <=> Enzyme N6-(lipoyl)lysine + NADH + H+ (R07618, EC 1.8.1.4). Catalysed by dihydrolipoyl dehydrogenase: lpdA (HL652_08495).
  Pyridoxal <=> Pyridoxal phosphate. ATP + Pyridoxal <=> ADP + Pyridoxal phosphate (R00174, EC 2.7.1.35). Catalysed by pyridoxine kinase: pdxY (HL652_16445).
  L-Methionine => S-Adenosyl-L-methionine. Orthophosphate + Diphosphate + S-Adenosyl-L-methionine <=> ATP + L-Methionine + H2O (R00177, EC 2.5.1.6). Catalysed by S-adenosylmethionine synthetase: HL652_08115.
  Nicotinamide => Nicotinate. Nicotinamide + H2O <=> Nicotinate + Ammonia (R01268, EC 3.5.1.19). Catalysed by nicotinamidase/pyrazinamidase: HL652_13325.
  Nicotinate => Nicotinate D-ribonucleotide. Nicotinate D-ribonucleotide + Diphosphate + ADP + Orthophosphate <=> Nicotinate + 5-Phospho-alpha-D-ribose 1-diphosphate + ATP + H2O + H+ (R01724, EC 6.3.4.21). Catalysed by nicotinate phosphoribosyltransferase: HL652_09505.
  Pyridoxine <=> Pyridoxine phosphate. ATP + Pyridoxine <=> ADP + Pyridoxine phosphate (R01909, EC 2.7.1.35). Catalysed by pyridoxine kinase: pdxY.
  L-Cysteine => [Enzyme]-S-sulfanylcysteine. [Enzyme]-cysteine + L-Cysteine <=> [Enzyme]-S-sulfanylcysteine + L-Alanine (R07460, EC 2.8.1.7). Catalysed by cysteine desulfurase: HL652_04055, HL652_17695.
  Octanoic acid => [Lipoyl-carrier protein E2]-N6-octanoyl-L-lysine. ATP + Octanoic acid + Lipoyl-carrier protein E2 <=> [Lipoyl-carrier protein E2]-N6-octanoyl-L-lysine + AMP + Diphosphate (R12429, EC 6.3.1.20). Catalysed by lipoate---protein ligase: HL652_19375.
  7,8-Dihydrobiopterin => Tetrahydrobiopterin. Tetrahydrobiopterin + NADP+ <=> 7,8-Dihydrobiopterin + NADPH + H+ (R11765, EC 1.5.1.3). Catalysed by dihydrofolate reductase: HL652_00980.
  THF-polyglutamate <=> THF-polyglutamate. ATP + THF-polyglutamate(n) + L-Glutamate <=> ADP + Orthophosphate + THF-polyglutamate(n+1) (R04241, EC 6.3.2.17). Catalysed by dihydrofolate synthase / folylpolyglutamate synthase: HL652_06360.

Modules complete in this genome
  Riboflavin biosynthesis, plants and bacteria, GTP => riboflavin/FMN/FAD (M00125)
  Adenine ribonucleotide biosynthesis, IMP => ADP,ATP (M00049)
  Pyrimidine ribonucleotide biosynthesis, UMP => UDP/UTP,CDP/CTP (M00052)
  NAD biosynthesis, aspartate => quinolinate => NAD (M00115)
  Coenzyme A biosynthesis, pantothenate => CoA (M00120)
  Lipoic acid biosynthesis, plants and bacteria, octanoyl-ACP => dihydrolipoyl-E2/H (M00881)
